EMBL GEMs Halomonas pantelleriensis AAP: NAD Metabolism
Organism: Halomonas pantelleriensis AAP
4 reactions and 2 genes.
The model file names no subsystems; reactions are grouped by the subsystem or pathway that their identifiers have in BiGG, VMH, KEGG or MetaCyc, so a group may be only a fragment of its pathway.

1. Nicotinate-mononucleotide adenylyltransferase (NADS2), EC 6.3.5.1
   ATP + Deamino-NAD+ + L-Glutamine + H2O => AMP + L-Glutamate + H+ + NAD+ + Diphosphate  (cytosol)
   Genes: WP_089659736.1

2. Nicotinamide ribonucleotide phosphohydrolase (NMNHYD), EC 3.1.3.5
   H2O + NMN => Phosphate + N Ribosylnicotinamide C11H15N2O5  (cytosol)
   Genes: WP_089657676.1

3. Nucleotide phosphatase (NP1), EC 2.4.2.1
   H+ + Nicotinate + Alpha-D-Ribose 1-phosphate => Phosphate + Nicotinate D-ribonucleoside  (cytosol)

4. Nicotinate D-ribonucleotide synthase (ATP) (NICRNS), EC 2.7.1.173
   ATP + Nicotinate D-ribonucleoside => ADP + H+ + Nicotinate D-ribonucleotide  (cytosol)
   Genes: WP_089657676.1

Genes: WP_089659736.1, WP_089657676.1